One subsystem of M_xanthus_model_V5_2 (BondonMickael/M_xanthus-E_coli-Predation), a genome-scale metabolic model of an organism or community that the file does not name: 45 reactions and 77 genes.
The model file names no subsystems; reactions are grouped by the subsystem or pathway that their identifiers have in BiGG, VMH, KEGG or MetaCyc, so a group may be only a fragment of its pathway.

reaction | equation | compartment | EC | gene rule | PMID
Transport of dicarboxylates, extracellular [c] | Fumarate [extracellular space] + H+ [extracellular space] => Fumarate [cytosol] + H+ [cytosol] | several | 2.A.56.-.- | MXAN_2970 | - Closed in the default model.
L-methionine R-oxide transport via ABC system | ATP [cytosol] + H2O [cytosol] + L-methionine R-oxide [extracellular space] => ADP [cytosol] + H+ [cytosol] + L-methionine R-oxide [cytosol] + Phosphate [cytosol] | several | - | MXAN_0966 and MXAN_0967 | -
phosphate ABC transporter permease protein | H+ [cytosol] + PPi [cytosol] => H+ [extracellular space] + PPi [extracellular space] | several | - | MXAN_2280 | -
salicin transport via PEP:Pyr PTS | Phosphoenolpyruvate [cytosol] + Salicin [extracellular space] => Pyruvate [cytosol] + Salicin-6P [cytosol] | several | - | MXAN_6530 | -
Cadmium-translocating P-type ATPase [c] | ATP [cytosol] + Cd2+ [cytosol] + H2O [cytosol] => ADP [cytosol] + Cd2+ [extracellular space] + H+ [cytosol] + Phosphate [cytosol] | several | 3.6.3.46, 3.6.3.3 | MXAN_5794 and MXAN_6281 and MXAN_5984 and MXAN_3415 and MXAN_3421 and MXAN_3422 and MXAN_3423 and MXAN_0979 and MXAN_4270 | -
cadminum transport out via antiport | Cd2+ [cytosol] + H+ [extracellular space] + K+ [extracellular space] <=> Cd2+ [extracellular space] + H+ [cytosol] + K+ [cytosol] | several | - | MXAN_3382 and MXAN_5264 | -
D-fructose transport via PEP:Pyr PTS | D-Fructose [extracellular space] + Phosphoenolpyruvate [cytosol] => D-fructose-1-phosphate [cytosol] + Pyruvate [cytosol] | several | - | MXAN_6530 | -
Na+/glutamate symport [c] | L-Glutamate [extracellular space] + Na+ [extracellular space] => L-Glutamate [cytosol] + Na+ [cytosol] | several | - | MXAN_3877 | -
Copper transport via ABC system | ATP [cytosol] + Cu2+ [extracellular space] + H2O [cytosol] => ADP [cytosol] + Cu2+ [cytosol] + H+ [cytosol] + Phosphate [cytosol] | several | - | MXAN_5794 and MXAN_6281 and MXAN_5984 and MXAN_3415 and MXAN_3421 and MXAN_3422 and MXAN_5543 and MXAN_3423 and MXAN_0979 and MXAN_4270 | -
glycerol-3-phosphate transport in via proton symport | Glycerol-3-phosphate [extracellular space] + H+ [extracellular space] => Glycerol-3-phosphate [cytosol] + H+ [cytosol] | several | - | MXAN_2663 | - Closed in the default model.
mannitol transport via PEP:Pyr PTS | D-Mannitol [extracellular space] + Phosphoenolpyruvate [cytosol] => D-mannitol-1-phosphate [cytosol] + Pyruvate [cytosol] | several | - | MXAN_6530 | -
ATP phosphohydrolase (polar-amino-acid-importing) [c] | ATP [cytosol] + H2O [cytosol] + L-Histidine [extracellular space] => ADP [cytosol] + H+ [cytosol] + L-Histidine [cytosol] + Phosphate [cytosol] | several | 3.6.3.21 | MXAN_5502 | -
sucrose transport via PEP:Pyr PTS | Phosphoenolpyruvate [cytosol] + Sucrose [extracellular space] => Pyruvate [cytosol] + 6-Phosphosucrose [cytosol] | several | - | MXAN_6530 | -
ferrichrome transport via ABC system [c] | ATP [cytosol] + Ferrichrome [extracellular space] + H2O [cytosol] => ADP [cytosol] + Ferrichrome [cytosol] + H+ [cytosol] + Phosphate [cytosol] | several | - | MXAN_6569 | -
N-Acetyl-D-glucosamine transport via PEP:Pyr PTS | N-Acetyl-D-glucosamine [extracellular space] + Phosphoenolpyruvate [cytosol] => N-Acetyl-D-glucosamine 6-phosphate [cytosol] + Pyruvate [cytosol] | several | - | MXAN_6530 | -
Butyro-betaine ABC transport | Butyro-betaine [extracellular space] + ATP [cytosol] + H2O [cytosol] => Butyro-betaine [cytosol] + ADP [cytosol] + H+ [cytosol] + Phosphate [cytosol] | several | - | MXAN_2251 and MXAN_2250 and MXAN_2249 | -
Gly-Cys ABC transporters | ATP [cytosol] + Gly-Cys [extracellular space] + H2O [cytosol] => ADP [cytosol] + Gly-Cys [cytosol] + H+ [cytosol] + Phosphate [cytosol] | several | 3.A.1.5.- | MXAN_4664 and MXAN_4665 | -
Heme transport via ABC system [c] | ATP [cytosol] + H2O [cytosol] + Heme [extracellular space] => ADP [cytosol] + H+ [cytosol] + Heme [cytosol] + Phosphate [cytosol] | several | - | (MXAN_3258 and MXAN_3257) or MXAN_3256 | -
Maltose-ABC transport | ATP [cytosol] + H2O [cytosol] + Maltose [extracellular space] => ADP [cytosol] + H+ [cytosol] + Maltose [cytosol] + Phosphate [cytosol] | several | 3.6.3.18, 3.6.3.19 | (MXAN_5377 and MXAN_7225) or (MXAN_5378 and MXAN_7295 and MXAN_5379 and MXAN_7294) or MXAN_7293 | -
Glycine betaine transport via ABC system [c] | ATP [cytosol] + BET [extracellular space] + H2O [cytosol] => ADP [cytosol] + BET [cytosol] + H+ [cytosol] + Phosphate [cytosol] | several | 3.A.1.12.- | MXAN_2251 and MXAN_2250 and MXAN_2249 | -
Glycine betaine transport via proton symport, reversible [c] | BET [extracellular space] + H+ [extracellular space] <=> BET [cytosol] + H+ [cytosol] | several | 2.A.1.6.- | MXAN_6841 | -
ATP phosphohydrolase (ferric-ion-transporting) [c] | fe3 [extracellular space] + ATP [cytosol] + H2O [cytosol] => fe3 [cytosol] + ADP [cytosol] + H+ [cytosol] + Phosphate [cytosol] | several | 3.6.3.30 | MXAN_0770 | -
arsenobetaine transport in via ABC system | ARSENOBETAINE [extracellular space] + ATP [cytosol] + H2O [cytosol] => ADP [cytosol] + ARSENOBETAINE [cytosol] + H+ [cytosol] + Phosphate [cytosol] | several | - | MXAN_2251 and MXAN_2250 and MXAN_2249 | -
D-malate transport in via proton symport | H+ [extracellular space] + D-Malate [extracellular space] <=> H+ [cytosol] + D-Malate [cytosol] | several | - | MXAN_2970 | -
sulfate transport in via proton symport | H+ [extracellular space] + Sulfate [extracellular space] <=> H+ [cytosol] + Sulfate [cytosol] | several | 2.A.53.-.- | MXAN_6506 and MXAN_6505 | -
thiosulfate transport via ABC system [c] | ATP [cytosol] + H2O [cytosol] + H2S2O3 [extracellular space] => ADP [cytosol] + H+ [cytosol] + Phosphate [cytosol] + H2S2O3 [cytosol] | several | 3.6.3.25 | MXAN_4818 and MXAN_4821 | -
nonpolar-amino-acid-transporting ATPase [c] | ATP [cytosol] + H2O [cytosol] + L-Isoleucine [extracellular space] => ADP [cytosol] + H+ [cytosol] + L-Isoleucine [cytosol] + Phosphate [cytosol] | several | 3.6.3.22 | MXAN_6661 and MXAN_1151 and MXAN_1706 and MXAN_1262 and MXAN_6664 and MXAN_1763 and MXAN_6245 and MXAN_6662 and MXAN_6663 and MXAN_5999 | -
Biotin ABC transporter | ATP [cytosol] + BIOT [extracellular space] + H2O [cytosol] => ADP [cytosol] + BIOT [cytosol] + H+ [cytosol] + Phosphate [cytosol] | several | - | MXAN_2207 | -
Nitrate reductase cytochrome-c type (2 protons translocated) | 2 Cytochrome c2+ [cytosol] + 4 H+ [cytosol] + Nitrate [cytosol] <=> 2 Cytochrome c3+ [cytosol] + H2O [cytosol] + 2 H+ [extracellular space] + Nitrite [cytosol] | several | - | MXAN_5559 | -
ATP phosphohydrolase (disaccharide-importing) | ATP [cytosol] + Chitobiose [extracellular space] + H2O [cytosol] => ADP [cytosol] + Chitobiose [cytosol] + H+ [cytosol] + Phosphate [cytosol] | several | 3.6.3.18 | MXAN_6552 and MXAN_6551 | -
cytochrome-c oxidase (2 protons translocated) [c] | 2 Cytochrome c2+ [cytosol] + 4 H+ [cytosol] + 0.5 O2 [cytosol] => 2 Cytochrome c3+ [cytosol] + H2O [cytosol] + 2 H+ [extracellular space] | several | - | MXAN_3868 and MXAN_3869 and MXAN_6087 and MXAN_6086 and MXAN_3867 and MXAN_6088 | -
chloride (Cl-1) transport via diffusion (extracellular to periplasm) | Cl- [extracellular space] <=> Cl- [cytosol] | several | - | MXAN_6307 and MXAN_0978 and MXAN_7465 | -
D-lactate transport via proton symport (periplasm) | H+ [extracellular space] + D-Lactate [extracellular space] => H+ [cytosol] + D-Lactate [cytosol] | several | - | - | - Closed in the default model.
h2s transport (periplasm) | H2S [cytosol] <=> H2S [extracellular space] | several | - | - | -
Pyridoxal transport | Pyridoxal [extracellular space] <=> Pyridoxal [cytosol] | several | - | - | -
zinc transport via ABC system [c] | ATP [cytosol] + H2O [cytosol] + Zn2+ [extracellular space] => ADP [cytosol] + H+ [cytosol] + Phosphate [cytosol] + Zn2+ [cytosol] | several | 3.A.1.15.-, 7.2.2.s | MXAN_2948 and MXAN_0629 and MXAN_2951 and MXAN_7352 | -
ZN2t4 | H+ [extracellular space] + K+ [extracellular space] + Zn2+ [cytosol] <=> H+ [cytosol] + K+ [cytosol] + Zn2+ [extracellular space] | several | - | MXAN_3382 and MXAN_5264 | -
Zn2+:proton symport | H+ [extracellular space] + Zn2+ [extracellular space] => H+ [cytosol] + Zn2+ [cytosol] | several | - | MXAN_4087 and MXAN_5682 | -
L-methionine S-oxide transport via ABC system | ATP [cytosol] + H2O [cytosol] + L-Methionine S-oxide [extracellular space] => ADP [cytosol] + H+ [cytosol] + L-Methionine S-oxide [cytosol] + Phosphate [cytosol] | several | - | MXAN_0966 and MXAN_0967 | -
L-Methionine S-oxide transport via proton symport | H+ [cytosol] + L-Methionine S-oxide [cytosol] => H+ [extracellular space] + L-Methionine S-oxide [extracellular space] | several | - | - | -
cytochrome-bd oxidase (2 protons translocated) | Cytochrome-bd-red [cytosol] + 4 H+ [cytosol] + 0.5 O2 [cytosol] => Cytochrome-bd-ox [cytosol] + H2O [cytosol] + 2 H+ [extracellular space] | several | - | MXAN_6913 and MXAN_6912 | -
cytochrome-bd reductase (ubiquinol: 2 protons) | Cytochrome-bd-ox [cytosol] + Ubiquinol-8 [cytosol] => Cytochrome-bd-red [cytosol] + 2 H+ [extracellular space] + Ubiquinone-8 [cytosol] | several | - | MXAN_6913 and MXAN_6912 | -
cytochrome-bd reductase (menaquinol: 2 protons) | Cytochrome-bd-ox [cytosol] + Menaquinol 8 [cytosol] => Cytochrome-bd-red [cytosol] + 2 H+ [extracellular space] + Menaquinone 8 [cytosol] | several | - | MXAN_6913 and MXAN_6912 | -
cytochrome oxidase cbb3 (Ubiquinol-8: 2 protons) | Cytochrome-cbb-red [cytosol] + 4 H+ [cytosol] + 0.5 O2 [cytosol] => Cytochrome-cbb-ox [cytosol] + H2O [cytosol] + 2 H+ [extracellular space] | several | - | MXAN_5540 and MXAN_5539 and MXAN_5543 and MXAN_5538 and MXAN_5541 | -
cytochrome oxidase cbb3 (Ubiquinol-8: 2 protons) | Cytochrome-cbb-ox [cytosol] + Ubiquinol-8 [cytosol] => Cytochrome-cbb-red [cytosol] + 2 H+ [extracellular space] + Ubiquinone-8 [cytosol] | several | - | MXAN_5540 and MXAN_5539 and MXAN_5543 and MXAN_5538 and MXAN_5541 | -

Genes: MXAN_2970, MXAN_0966, MXAN_0967, MXAN_2280, MXAN_6530, MXAN_5794, MXAN_6281, MXAN_5984, MXAN_3415, MXAN_3421, MXAN_3422, MXAN_3423, MXAN_0979, MXAN_4270, MXAN_3877, MXAN_5543, MXAN_2663, MXAN_2948, MXAN_0629, MXAN_2951, MXAN_7352, MXAN_5502, MXAN_6569, MXAN_2251, MXAN_2250, MXAN_2249, MXAN_4664, MXAN_4665, MXAN_3258, MXAN_3257, MXAN_3256, MXAN_5377, MXAN_7225, MXAN_5378, MXAN_7295, MXAN_5379, MXAN_7294, MXAN_7293, MXAN_3382, MXAN_5264, MXAN_0770, MXAN_6841, MXAN_6506, MXAN_6505, MXAN_4818, MXAN_4821, MXAN_6661, MXAN_1151, MXAN_1706, MXAN_1262, MXAN_6664, MXAN_1763, MXAN_6245, MXAN_6662, MXAN_6663, MXAN_5999, MXAN_2207, MXAN_5559, MXAN_6913, MXAN_6912, MXAN_5540, MXAN_5539, MXAN_5538, MXAN_5541, MXAN_6552, MXAN_6551, MXAN_3868, MXAN_3869, MXAN_6087, MXAN_6086, MXAN_3867, MXAN_6088, MXAN_6307, MXAN_0978, MXAN_7465, MXAN_4087, MXAN_5682

Subsystem: Transport